One subsystem of AGORA2 Proteus mirabilis HI4320, a genome-scale metabolic model of Proteus mirabilis HI4320, version 2.01: 4 reactions and 1 gene.
Reactions are grouped by the subsystem they have in other AGORA2 strains.

reaction | equation | compartment | EC | gene rule | PMID
GD1b synthase | CMP-N-acetyl-beta-neuraminate(2-) + ganglioside GM1 <=> CMP + GD1b + H+ | cytoplasm | - | ispA [PMI_RS00455] or ispA [WP_004245120.1] | -
GD2 synthase | N-Acetyl-D-galactosaminyl-1,4-beta-N-acetylneuraminyl-2,3-alpha-D- galactosyl-1,4-beta-D-glucosylceramide + CMP-N-acetyl-beta-neuraminate(2-) <=> CMP + GD2 + H+ | cytoplasm | - | ispA [WP_004245120.1] or ispA [PMI_RS00455] | -
GQ1 synthase | CMP-N-acetyl-beta-neuraminate(2-) + GT1a <=> CMP + GQ1 + H+ | cytoplasm | - | ispA [WP_004245120.1] or ispA [PMI_RS00455] | -
GT1b synthase | CMP-N-acetyl-beta-neuraminate(2-) + N-acetylneuraminosyl-D-galactosyl-N-acetyl-D-galactosaminyl-(N-acetylneuraminosyl)-D-galactosyl-D-glucosylceramide dianion <=> CMP + GT1b + H+ | cytoplasm | - | ispA [WP_004245120.1] or ispA [PMI_RS00455] | -

Subsystem: O-glycan degradation